2,5-xylenol and 3,5-xylenol degradation in an organism or community that the file does not name
Subsystem of SRR22360822_bin.19 (ParkinsonLab/Chicken_microbiome), a genome-scale metabolic model of an organism or community that the file does not name. It holds 8 reactions and 1 gene.

1. 4-Hydroxybenzaldehyde:NADP+ oxidoreductase, EC 1.2.1.7
   H2O + NADP + p-Hydroxybenzaldehyde ⇌ 2 H+ + NADPH + 4-Hydroxybenzoate  (cytosol)
   Genes: k141_158115_2997_1735

2. benzaldehyde:NADP+ oxidoreductase, EC 1.2.1.7
   H2O + NADP + Benzaldehyde ⇌ 2 H+ + NADPH + Benzoate  (cytosol)
   Genes: k141_158115_2997_1735

3. p-Methylbenzaldehyde:NADP+ oxidoreductase, EC 1.2.1.7
   H2O + NADP + p-Tolualdehyde ⇌ 2 H+ + NADPH + Toluate  (cytosol)
   Genes: k141_158115_2997_1735

4. Benzaldehyde dehydrogenase, EC 1.2.1.7
   H2O + NAD + p-Tolualdehyde ⇌ 2 H+ + NADH + Toluate  (cytosol)
   Genes: k141_158115_2997_1735

5. rxn03934, EC 1.2.1.7
   H2O + NADP + o-Tolualdehyde ⇌ 2 H+ + NADPH + o-Toluate  (cytosol)
   Genes: k141_158115_2997_1735

6. rxn03935, EC 1.2.1.7
   H2O + NADP + m-Tolualdehyde ⇌ 2 H+ + NADPH + m-toluate  (cytosol)
   Genes: k141_158115_2997_1735

7. Benzaldehyde dehydrogenase, EC 1.2.1.7
   H2O + NAD + m-Tolualdehyde ⇌ 2 H+ + NADH + m-toluate  (cytosol)
   Genes: k141_158115_2997_1735

8. 3-hydroxybenzaldehyde:NADP+ oxidoreductase, EC 1.2.1.7
   H2O + NADP + 3-Hydroxybenzaldehyde ⇌ 2 H+ + NADPH + 3-Hydroxybenzoate  (cytosol)
   Genes: k141_158115_2997_1735